1674828.0 (lanl/friendlyNets): Streptomycin biosynthesis
Organism: Bacteroidales bacterium Bact_14
5 reactions and 10 genes.
The model file names no subsystems; reactions are grouped by the subsystem or pathway that their identifiers have in BiGG, VMH, KEGG or MetaCyc, so a group may be only a fragment of its pathway.

- L-Inositol + NAD <=> 2-Inosose + NADH + H+ in the cytosol. myo-Inositol:NAD+ 2-oxidoreductase (EC 1.1.1.18), encoded by MDA3824064.1 or MDA3823928.1 or MDA3822290.1 or MDA3822951.1 or MDA3823796.1 or MDA3822206.1.
- Glucose-1-phosphate + TTP => PPi + dTDPglucose in the cytosol. dTTP:alpha-D-glucose-1-phosphate thymidylyltransferase (EC 2.7.7.24), encoded by MDA3821762.1.
- dTDPglucose => H2O + dTDP-4-oxo-6-deoxy-D-glucose in the cytosol. dTDPglucose 4,6-hydro-lyase (EC 4.2.1.46), encoded by MDA3821669.1 or MDA3821082.1.
- dTDP-4-oxo-6-deoxy-D-glucose <=> dTDP-4-oxo-L-rhamnose in the cytosol. dTDP-4-dehydro-6-deoxy-D-glucose 3,5-epimerase (EC 5.1.3.13), encoded by MDA3821761.1.
- NADPH + H+ + dTDP-4-oxo-L-rhamnose => NADP + dTDP-rhamnose in the cytosol. dTDP-6-deoxy-L-mannose:NADP+ 4-oxidoreductase (EC 1.1.1.133), no gene assigned.